Organism: Homo sapiens
EC: 7.6.2.1
Location: Membrane; Multi-pass membrane protein
General function: Involved in ATP binding
Specific function: ATP + H(2)O + phospholipid(In) = ADP + phosphate + phospholipid(Out)
Domains: E1-E2_ATPase (PF00122)

## Associated metabolites
Phosphatidylinositol-3,4,5-trisphosphate; PI(16:0/16:0); PI(16:0/16:1(9Z)); PI(16:0/16:2(9Z,12Z)); PI(16:0/18:0); PI(16:0/18:1(11Z)); PI(16:0/18:1(9Z)); PI(16:0/18:2(9Z,12Z)); PI(16:0/20:0); PI(16:0/20:2(11Z,14Z)); PI(16:0/20:3(5Z,8Z,11Z)); PI(16:0/20:3(8Z,11Z,14Z)); PI(16:0/20:4(5Z,8Z,11Z,14Z)); PI(16:0/20:4(8Z,11Z,14Z,17Z)); PI(16:0/22:2(13Z,16Z)); PI(16:0/22:3(10Z,13Z,16Z)); PI(16:0/22:4(10Z,13Z,16Z,19Z)); PI(16:0/22:4(7Z,10Z,13Z,16Z)); PI(16:0/22:5(4Z,7Z,10Z,13Z,16Z)); PI(16:0/22:5(7Z,10Z,13Z,16Z,19Z)); PI(16:1(9Z)/16:0); PI(16:1(9Z)/16:1(9Z)); PI(16:1(9Z)/18:0); PI(16:1(9Z)/18:1(11Z)); PI(16:1(9Z)/18:1(9Z)); PI(16:2(9Z,12Z)/16:0); PI(16:2(9Z,12Z)/18:0); PI(16:2(9Z,12Z)/22:3(10Z,13Z,16Z)); PI(18:0/16:0); PI(18:0/16:1(9Z)); PI(18:0/16:2(9Z,12Z)); PI(18:0/18:0); PI(18:0/18:2(9Z,12Z)); PI(18:0/18:3(6Z,9Z,12Z)); PI(18:0/18:3(9Z,12Z,15Z)); PI(18:0/20:2(11Z,14Z)); PI(18:0/20:3(5Z,8Z,11Z)); PI(18:0/20:3(8Z,11Z,14Z)); PI(18:0/20:4(5Z,8Z,11Z,14Z)); PI(18:0/20:4(8Z,11Z,14Z,17Z)); PI(18:0/22:4(10Z,13Z,16Z,19Z)); PI(18:0/22:4(7Z,10Z,13Z,16Z)); PI(18:0/22:5(4Z,7Z,10Z,13Z,16Z)); PI(18:0/22:5(7Z,10Z,13Z,16Z,19Z)); PI(18:0/22:6(4Z,7Z,10Z,13Z,16Z,19Z)); PI(18:1(11Z)/16:0); PI(18:1(11Z)/16:1(9Z)); PI(18:1(11Z)/18:1(11Z)); PI(18:1(11Z)/18:1(9Z)); PI(18:1(11Z)/18:2(9Z,12Z)); PI(18:1(11Z)/18:3(6Z,9Z,12Z)); PI(18:1(11Z)/18:3(9Z,12Z,15Z)); PI(18:1(11Z)/20:1(11Z)); PI(18:1(11Z)/20:3(5Z,8Z,11Z)); PI(18:1(11Z)/20:3(8Z,11Z,14Z)); PI(18:1(11Z)/20:4(5Z,8Z,11Z,14Z)); PI(18:1(11Z)/20:4(8Z,11Z,14Z,17Z)); PI(18:1(9Z)/16:0); PI(18:1(9Z)/16:1(9Z)); PI(18:1(9Z)/18:1(11Z)); PI(18:1(9Z)/18:1(9Z)); PI(18:1(9Z)/18:2(9Z,12Z)); PI(18:1(9Z)/18:3(6Z,9Z,12Z)); PI(18:1(9Z)/18:3(9Z,12Z,15Z)); PI(18:1(9Z)/20:1(11Z)); PI(18:1(9Z)/20:3(5Z,8Z,11Z)); PI(18:1(9Z)/20:3(8Z,11Z,14Z)); PI(18:1(9Z)/20:4(5Z,8Z,11Z,14Z)); PI(18:1(9Z)/20:4(8Z,11Z,14Z,17Z)); PI(18:2(9Z,12Z)/16:0); PI(18:2(9Z,12Z)/18:0); PI(18:2(9Z,12Z)/18:1(11Z)); PI(18:2(9Z,12Z)/18:1(9Z)); PI(18:2(9Z,12Z)/18:2(9Z,12Z)); PI(18:2(9Z,12Z)/20:0); PI(18:2(9Z,12Z)/20:1(11Z)); PI(18:2(9Z,12Z)/20:2(11Z,14Z)); PI(18:2(9Z,12Z)/20:3(5Z,8Z,11Z)); PI(18:2(9Z,12Z)/20:3(8Z,11Z,14Z)); PI(18:2(9Z,12Z)/22:2(13Z,16Z)); PI(18:2(9Z,12Z)/22:3(10Z,13Z,16Z)); PI(18:3(6Z,9Z,12Z)/18:0); PI(18:3(6Z,9Z,12Z)/18:1(11Z)); PI(18:3(6Z,9Z,12Z)/18:1(9Z)); PI(18:3(6Z,9Z,12Z)/22:3(10Z,13Z,16Z)); PI(18:3(9Z,12Z,15Z)/18:0); PI(18:3(9Z,12Z,15Z)/18:1(11Z)); PI(18:3(9Z,12Z,15Z)/18:1(9Z)); PI(18:3(9Z,12Z,15Z)/22:3(10Z,13Z,16Z)); PI(20:0/16:0); PI(20:0/18:2(9Z,12Z)); PI(20:0/20:3(8Z,11Z,14Z)); PI(20:0/20:4(5Z,8Z,11Z,14Z)); PI(20:1(11Z)/18:1(11Z)); PI(20:1(11Z)/18:1(9Z)); PI(20:1(11Z)/18:2(9Z,12Z)); PI(20:1(11Z)/20:4(5Z,8Z,11Z,14Z)); PI(20:1(11Z)/20:4(8Z,11Z,14Z,17Z)); PI(20:2(11Z,14Z)/16:0); PI(20:2(11Z,14Z)/18:0); PI(20:2(11Z,14Z)/18:2(9Z,12Z)); PI(20:2(11Z,14Z)/20:2(11Z,14Z)); PI(20:3(5Z,8Z,11Z)/16:0); PI(20:3(5Z,8Z,11Z)/18:0); PI(20:3(5Z,8Z,11Z)/18:1(11Z)); PI(20:3(5Z,8Z,11Z)/18:1(9Z)); PI(20:3(5Z,8Z,11Z)/18:2(9Z,12Z)); PI(20:3(5Z,8Z,11Z)/20:3(5Z,8Z,11Z)); PI(20:3(5Z,8Z,11Z)/20:3(8Z,11Z,14Z)); PI(20:3(8Z,11Z,14Z)/16:0); PI(20:3(8Z,11Z,14Z)/18:0); PI(20:3(8Z,11Z,14Z)/18:1(11Z)); PI(20:3(8Z,11Z,14Z)/18:1(9Z)); PI(20:3(8Z,11Z,14Z)/18:2(9Z,12Z)); PI(20:3(8Z,11Z,14Z)/20:3(5Z,8Z,11Z)); PI(20:3(8Z,11Z,14Z)/20:3(8Z,11Z,14Z)); PI(20:4(5Z,8Z,11Z,14Z)/16:0); PI(20:4(5Z,8Z,11Z,14Z)/18:0); PI(20:4(5Z,8Z,11Z,14Z)/18:1(11Z)); PI(20:4(5Z,8Z,11Z,14Z)/18:1(9Z)); PI(20:4(5Z,8Z,11Z,14Z)/20:0); PI(20:4(5Z,8Z,11Z,14Z)/20:1(11Z)); PI(20:4(8Z,11Z,14Z,17Z)/16:0); PI(20:4(8Z,11Z,14Z,17Z)/18:0); PI(20:4(8Z,11Z,14Z,17Z)/18:1(11Z)); PI(20:4(8Z,11Z,14Z,17Z)/18:1(9Z)); PI(20:4(8Z,11Z,14Z,17Z)/20:0); PI(20:4(8Z,11Z,14Z,17Z)/20:1(11Z)); PI(22:2(13Z,16Z)/16:0); PI(22:2(13Z,16Z)/18:2(9Z,12Z)); PI(22:3(10Z,13Z,16Z)/16:0); PI(22:3(10Z,13Z,16Z)/16:2(9Z,12Z)); PI(22:3(10Z,13Z,16Z)/18:2(9Z,12Z)); PI(22:3(10Z,13Z,16Z)/18:3(6Z,9Z,12Z)); PI(22:3(10Z,13Z,16Z)/18:3(9Z,12Z,15Z)); PI(22:4(10Z,13Z,16Z,19Z)/16:0); PI(22:4(10Z,13Z,16Z,19Z)/18:0); PI(22:4(7Z,10Z,13Z,16Z)/16:0); PI(22:4(7Z,10Z,13Z,16Z)/18:0); PI(22:5(4Z,7Z,10Z,13Z,16Z)/16:0); PI(22:5(4Z,7Z,10Z,13Z,16Z)/18:0); PI(22:5(7Z,10Z,13Z,16Z,19Z)/16:0); PI(22:5(7Z,10Z,13Z,16Z,19Z)/18:0); PI(22:6(4Z,7Z,10Z,13Z,16Z,19Z)/18:0); PIP(16:0/22:4(10Z,13Z,16Z,19Z)); PIP(16:0/18:0); PIP(16:0/18:1(11Z)); PIP[3'](16:0/18:1(9Z)); PIP(16:0/18:2(9Z,12Z)); PIP(16:0/20:1(11Z)); PIP(16:0/20:2(11Z,14Z)); PIP(16:0/20:3(5Z,8Z,11Z)); PIP(16:0/20:3(8Z,11Z,14Z)); PIP(16:0/20:4(5Z,8Z,11Z,14Z)); PIP(16:0/20:4(8Z,11Z,14Z,17Z)); PIP(16:0/22:2(13Z,16Z)); PIP(16:0/22:4(7Z,10Z,13Z,16Z)); PIP(16:0/22:5(4Z,7Z,10Z,13Z,16Z)); PIP(16:0/22:5(7Z,10Z,13Z,16Z,19Z)); PIP(16:1(9Z)/16:1(9Z)); PIP(16:1(9Z)/18:0); PIP(16:1(9Z)/18:1(11Z)); PIP(16:1(9Z)/18:1(9Z)); PIP(16:2(9Z,12Z)/16:0); PIP(16:2(9Z,12Z)/18:0); PIP(16:2(9Z,12Z)/22:3(10Z,13Z,16Z)); PIP(18:0/16:0); PIP(18:0/16:1(9Z)); PIP(18:0/16:2(9Z,12Z)); PIP(18:0/18:1(11Z)); PIP(18:0/18:1(9Z)); PIP(18:0/18:2(9Z,12Z)); PIP(18:0/18:3(6Z,9Z,12Z)); PIP(18:0/18:3(9Z,12Z,15Z)); PIP(18:0/20:3(5Z,8Z,11Z)); PIP(18:0/20:3(8Z,11Z,14Z)); PIP(18:0/20:4(5Z,8Z,11Z,14Z)); PIP(18:0/20:4(8Z,11Z,14Z,17Z)); PIP(18:1(11Z)/16:0); PIP(18:1(11Z)/16:1(9Z)); PIP(18:1(11Z)/18:0); PIP(18:1(11Z)/18:1(11Z)); PIP(18:1(11Z)/18:1(9Z)); PIP(18:1(11Z)/18:2(9Z,12Z)); PIP(18:1(11Z)/18:3(6Z,9Z,12Z)); PIP(18:1(11Z)/20:3(5Z,8Z,11Z)); PIP(18:1(11Z)/20:3(8Z,11Z,14Z)); PIP(18:1(11Z)/20:4(5Z,8Z,11Z,14Z)); PIP(18:1(11Z)/20:4(8Z,11Z,14Z,17Z)); PIP(18:1(15Z)/20:1(11Z)); PIP(18:1(9Z)/16:0); PIP(18:1(9Z)/16:1(9Z)); PIP(18:1(9Z)/18:0); PIP(18:1(9Z)/18:1(11Z)); PIP(18:1(9Z)/18:1(9Z)); PIP(18:1(9Z)/18:2(9Z,12Z)); PIP(18:1(9Z)/20:1(11Z)); PIP(18:1(9Z)/20:3(5Z,8Z,11Z)); PIP(18:1(9Z)/20:3(8Z,11Z,14Z)); PIP(18:1(9Z)/20:4(5Z,8Z,11Z,14Z)); PIP(18:1(9Z)/20:4(8Z,11Z,14Z,17Z)); PIP(18:1(9Z)/18:3(6Z,9Z,12Z)); PIP(18:2(9Z,12Z)/16:0); PIP(18:2(9Z,12Z)/18:0); PIP(18:2(9Z,12Z)/18:1(11Z)); PIP(18:2(9Z,12Z)/18:1(9Z)); PIP(18:2(9Z,12Z)/18:2(9Z,12Z)); PIP(18:2(9Z,12Z)/20:0); PIP(18:2(9Z,12Z)/20:1(11Z)); PIP(18:2(9Z,12Z)/20:2(11Z,14Z)); PIP(18:2(9Z,12Z)/20:3(5Z,8Z,11Z)); PIP(18:2(9Z,12Z)/20:3(8Z,11Z,14Z)); PIP(18:3(6Z,9Z,12Z)/18:0); PIP(18:3(6Z,9Z,12Z)/18:1(11Z)); PIP(18:3(6Z,9Z,12Z)/18:1(9Z)); PIP(18:3(9Z,12Z,15Z)/18:0); PIP(20:0/18:2(9Z,12Z)); PIP(20:1(11Z)/16:0); PIP(20:1(11Z)/18:1(11Z)); PIP(20:1(11Z)/18:1(9Z)); PIP(20:1(11Z)/18:2(9Z,12Z)); PIP(20:2(11Z,14Z)/18:0); PIP(20:2(11Z,14Z)/16:0); PIP(20:2(11Z,14Z)/18:2(9Z,12Z)); PIP(20:3(5Z,8Z,11Z)/16:0); PIP(20:3(5Z,8Z,11Z)/18:0); PIP(20:3(5Z,8Z,11Z)/18:1(11Z)); PIP(20:3(5Z,8Z,11Z)/18:1(9Z)); PIP(20:3(5Z,8Z,11Z)/18:2(9Z,12Z)); PIP(20:3(8Z,11Z,14Z)/16:0); PIP(20:3(8Z,11Z,14Z)/18:0); PIP(20:3(8Z,11Z,14Z)/18:1(11Z)); PIP(20:3(8Z,11Z,14Z)/18:1(9Z)); PIP(20:3(8Z,11Z,14Z)/18:2(9Z,12Z)); PIP(20:4(5Z,8Z,11Z,14Z)/16:0); PIP(20:4(5Z,8Z,11Z,14Z)/18:0); PIP(20:4(5Z,8Z,11Z,14Z)/18:1(11Z)); PIP(20:4(5Z,8Z,11Z,14Z)/18:1(9Z)); PIP(20:4(8Z,11Z,14Z,17Z)/16:0); PIP(20:4(8Z,11Z,14Z,17Z)/18:0); PIP(20:4(8Z,11Z,14Z,17Z)/18:1(11Z)); PIP(20:4(8Z,11Z,14Z,17Z)/18:1(9Z)); PIP(22:2(13Z,16Z)/16:0); PIP(22:3(10Z,13Z,16Z)/16:2(9Z,12Z)); PIP(22:4(10Z,13Z,16Z,19Z)/16:0); PIP(22:4(7Z,10Z,13Z,16Z)/16:0); PIP(22:5(4Z,7Z,10Z,13Z,16Z)/16:0); PIP(22:5(7Z,10Z,13Z,16Z,19Z)/16:0); PIP2(16:0/16:0); PIP2(16:0/16:1(9Z)); PIP2(16:0/16:2(9Z,12Z)); PIP2(16:0/18:0); PIP2(16:0/18:1(11Z)); PIP2(16:0/18:1(9Z)); PIP2(16:0/18:2(9Z,12Z)); PIP2(16:0/20:1(11Z)); PIP2(16:0/20:2(11Z,14Z)); PIP2(16:0/20:3(5Z,8Z,11Z)); PIP2(16:0/20:3(8Z,11Z,14Z)); PIP2(16:0/20:4(5Z,8Z,11Z,14Z)); PIP2(16:0/20:4(8Z,11Z,14Z,17Z)); PIP2(16:0/22:2(13Z,16Z)); PIP2(16:0/22:3(10Z,13Z,16Z)); PIP2(16:0/22:4(10Z,13Z,16Z,19Z)); PIP2(16:0/22:4(7Z,10Z,13Z,16Z)); PIP2(16:0/22:5(4Z,7Z,10Z,13Z,16Z)); PIP2(16:0/22:5(7Z,10Z,13Z,16Z,19Z)); PIP2(16:1(9Z)/16:0); PIP2(16:1(9Z)/16:1(9Z)); PIP2(16:1(9Z)/18:0); PIP2(16:1(9Z)/18:1(11Z)); PIP2(16:1(9Z)/18:1(9Z)); PIP2(16:2(9Z,12Z)/16:0); PIP2(16:2(9Z,12Z)/18:0); PIP2(16:2(9Z,12Z)/22:3(10Z,13Z,16Z)); PIP2(18:0/16:0); PIP2(18:0/16:1(9Z)); PIP2(18:0/16:2(9Z,12Z)); PIP2(18:0/18:1(11Z)); PIP2(18:0/18:1(9Z)); PIP2(18:0/18:2(9Z,12Z)); PIP2(18:0/18:3(6Z,9Z,12Z)); PIP2(18:0/18:3(9Z,12Z,15Z)); PIP2(18:0/20:2(11Z,14Z)); PIP2(18:0/20:3(5Z,8Z,11Z)); PIP2(18:0/20:3(8Z,11Z,14Z)); PIP2(18:0/20:4(5Z,8Z,11Z,14Z)); PIP2(18:0/20:4(8Z,11Z,14Z,17Z)); PIP2(18:1(11Z)/16:0); PIP2(18:1(11Z)/16:1(9Z)); PIP2(18:1(11Z)/18:0); PIP2(18:1(11Z)/18:1(11Z)); PIP2(18:1(11Z)/18:1(9Z)); PIP2(18:1(11Z)/18:2(9Z,12Z)); PIP2(18:1(11Z)/18:3(6Z,9Z,12Z)); PIP2(18:1(11Z)/18:3(9Z,12Z,15Z)); PIP2(18:1(11Z)/20:1(11Z)); PIP2(18:1(11Z)/20:3(5Z,8Z,11Z)); PIP2(18:1(11Z)/20:3(8Z,11Z,14Z)); PIP2(18:1(11Z)/20:4(5Z,8Z,11Z,14Z)); PIP2(18:1(11Z)/20:4(8Z,11Z,14Z,17Z)); PIP2(18:1(9Z)/16:0); PIP2(18:1(9Z)/16:1(9Z)); PIP2(18:1(9Z)/18:0); PIP2(18:1(9Z)/18:1(11Z)); PIP2(18:1(9Z)/18:1(9Z)); PIP2(18:1(9Z)/18:2(9Z,12Z)); PIP2(18:1(9Z)/18:3(6Z,9Z,12Z)); PIP2(18:1(9Z)/18:3(9Z,12Z,15Z)); PIP2(18:1(9Z)/20:1(11Z)); PIP2(18:1(9Z)/20:3(5Z,8Z,11Z)); PIP2(18:1(9Z)/20:3(8Z,11Z,14Z)); PIP2(18:1(9Z)/20:4(5Z,8Z,11Z,14Z)); PIP2(18:1(9Z)/20:4(8Z,11Z,14Z,17Z)); PIP2(18:2(9Z,12Z)/16:0); PIP2(18:2(9Z,12Z)/18:0); PIP2(18:2(9Z,12Z)/18:1(11Z)); PIP2(18:2(9Z,12Z)/18:1(9Z)); PIP2(18:2(9Z,12Z)/18:2(9Z,12Z)); PIP2(18:2(9Z,12Z)/20:0); PIP2(18:2(9Z,12Z)/20:1(11Z)); PIP2(18:2(9Z,12Z)/20:2(11Z,14Z)); PIP2(18:2(9Z,12Z)/20:3(5Z,8Z,11Z)); PIP2(18:2(9Z,12Z)/20:3(8Z,11Z,14Z)); PIP2(18:3(6Z,9Z,12Z)/18:0); PIP2(18:3(6Z,9Z,12Z)/18:1(11Z)); PIP2(18:3(6Z,9Z,12Z)/18:1(9Z)); PIP2(18:3(9Z,12Z,15Z)/18:0); PIP2(18:3(9Z,12Z,15Z)/18:1(11Z)); PIP2(18:3(9Z,12Z,15Z)/18:1(9Z)); PIP2(20:0/18:2(9Z,12Z)); PIP2(20:1(11Z)/16:0); PIP2(20:1(11Z)/18:1(11Z)); PIP2(20:1(11Z)/18:1(9Z)); PIP2(20:1(11Z)/18:2(9Z,12Z)); PIP2(20:2(11Z,14Z)/16:0); PIP2(20:2(11Z,14Z)/18:0); PIP2(20:2(11Z,14Z)/18:2(9Z,12Z)); PIP2(20:3(5Z,8Z,11Z)/16:0); PIP2(20:3(5Z,8Z,11Z)/18:0); PIP2(20:3(5Z,8Z,11Z)/18:1(11Z)); PIP2(20:3(5Z,8Z,11Z)/18:1(9Z)); PIP2(20:3(5Z,8Z,11Z)/18:2(9Z,12Z)); PIP2(20:3(8Z,11Z,14Z)/16:0); PIP2(20:3(8Z,11Z,14Z)/18:0); PIP2(20:3(8Z,11Z,14Z)/18:1(11Z)); PIP2(20:3(8Z,11Z,14Z)/18:1(9Z)); PIP2(20:3(8Z,11Z,14Z)/18:2(9Z,12Z)); PIP2(20:4(5Z,8Z,11Z,14Z)/16:0); PIP2(20:4(5Z,8Z,11Z,14Z)/18:0); PIP2(20:4(5Z,8Z,11Z,14Z)/18:1(11Z)); PIP2(20:4(5Z,8Z,11Z,14Z)/18:1(9Z)); PIP2(20:4(8Z,11Z,14Z,17Z)/16:0); PIP2(20:4(8Z,11Z,14Z,17Z)/18:0); PIP2(20:4(8Z,11Z,14Z,17Z)/18:1(11Z)); PIP2(20:4(8Z,11Z,14Z,17Z)/18:1(9Z)); PIP2(22:2(13Z,16Z)/16:0); PIP2(22:3(10Z,13Z,16Z)/16:0); PIP2(22:3(10Z,13Z,16Z)/16:2(9Z,12Z)); PIP2(22:4(10Z,13Z,16Z,19Z)/16:0); PIP2(22:4(7Z,10Z,13Z,16Z)/16:0); PIP2(22:5(4Z,7Z,10Z,13Z,16Z)/16:0); PIP2(22:5(7Z,10Z,13Z,16Z,19Z)/16:0); PIP3(16:0/16:0); PIP3(16:0/16:1(9Z)); PIP3(16:0/18:1(11Z)); PIP3(16:0/18:1(9Z)); PIP3(18:0/16:1(9Z)); PIP3(18:0/18:1(11Z)); PIP3(18:0/18:1(9Z)); PIP3(18:1(11Z)/18:1(11Z)); PIP3(18:1(11Z)/18:1(9Z)); PIP3(18:1(11Z)/20:3(5Z,8Z,11Z)); PIP3(18:1(11Z)/20:3(8Z,11Z,14Z)); PIP3(18:1(9Z)/18:1(11Z)); PIP3(18:1(9Z)/18:1(9Z)); PIP3(18:1(9Z)/20:3(5Z,8Z,11Z)); PIP3(18:1(9Z)/20:3(8Z,11Z,14Z)); PIP3(18:2(9Z,12Z)/20:1(11Z)); PC(16:0/16:0); PC(18:1(9Z)/18:1(9Z)); PC(14:0/14:0); PC(14:0/14:1(9Z)); PC(14:0/15:0); PC(14:0/16:0); PC(14:0/16:1(9Z)); PC(14:0/18:0); PC(14:0/18:1(11Z)); PC(14:0/18:1(9Z)); PC(14:0/18:2(9Z,12Z)); PC(14:0/18:3(6Z,9Z,12Z)); PC(14:0/18:3(9Z,12Z,15Z)); PC(14:0/18:4(6Z,9Z,12Z,15Z)); PC(14:0/20:0); PC(14:0/20:1(11Z)); PC(14:0/20:2(11Z,14Z)); PC(14:0/20:3(5Z,8Z,11Z)); PC(14:0/20:3(8Z,11Z,14Z)); PC(14:0/20:4(5Z,8Z,11Z,14Z)); PC(14:0/20:4(8Z,11Z,14Z,17Z)); PC(14:0/20:5(5Z,8Z,11Z,14Z,17Z)); PC(14:0/22:0); PC(14:0/22:1(13Z)); PC(14:0/22:2(13Z,16Z)); PC(14:0/22:4(7Z,10Z,13Z,16Z)); PC(14:0/22:5(4Z,7Z,10Z,13Z,16Z)); PC(14:0/22:5(7Z,10Z,13Z,16Z,19Z)); PC(14:0/22:6(4Z,7Z,10Z,13Z,16Z,19Z)); PC(14:0/24:0); PC(14:0/24:1(15Z)); PC(14:0/P-16:0); PC(14:0/P-18:0); PC(14:0/P-18:1(11Z)); PC(14:0/P-18:1(9Z)); PC(14:1(9Z)/14:0); PC(14:1(9Z)/14:1(9Z)); PC(14:1(9Z)/15:0); PC(14:1(9Z)/16:0); PC(14:1(9Z)/16:1(9Z)); PC(14:1(9Z)/18:0); PC(14:1(9Z)/18:1(11Z)); PC(14:1(9Z)/18:1(9Z)); PC(14:1(9Z)/18:2(9Z,12Z)); PC(14:1(9Z)/18:3(6Z,9Z,12Z)); PC(14:1(9Z)/18:3(9Z,12Z,15Z)); PC(14:1(9Z)/18:4(6Z,9Z,12Z,15Z)); PC(14:1(9Z)/20:0); PC(14:1(9Z)/20:1(11Z)); PC(14:1(9Z)/20:2(11Z,14Z)); PC(14:1(9Z)/20:3(5Z,8Z,11Z)); PC(14:1(9Z)/20:3(8Z,11Z,14Z)); PC(14:1(9Z)/20:4(5Z,8Z,11Z,14Z)); PC(14:1(9Z)/20:4(8Z,11Z,14Z,17Z)); PC(14:1(9Z)/20:5(5Z,8Z,11Z,14Z,17Z)); PC(14:1(9Z)/22:0); PC(14:1(9Z)/22:1(13Z)); PC(14:1(9Z)/22:2(13Z,16Z)); PC(14:1(9Z)/22:4(7Z,10Z,13Z,16Z)); PC(14:1(9Z)/22:5(4Z,7Z,10Z,13Z,16Z)); PC(14:1(9Z)/22:5(7Z,10Z,13Z,16Z,19Z)); PC(14:1(9Z)/22:6(4Z,7Z,10Z,13Z,16Z,19Z)); PC(14:1(9Z)/24:0); PC(14:1(9Z)/24:1(15Z)); PC(14:1(9Z)/P-16:0); PC(14:1(9Z)/P-18:0); PC(14:1(9Z)/P-18:1(11Z)); PC(14:1(9Z)/P-18:1(9Z)); PC(15:0/14:0); PC(15:0/14:1(9Z)); PC(15:0/15:0); PC(15:0/16:0); PC(15:0/16:1(9Z)); PC(15:0/18:0); PC(15:0/18:1(11Z)); PC(15:0/18:1(9Z)); PC(15:0/18:2(9Z,12Z)); PC(15:0/18:3(6Z,9Z,12Z)); PC(15:0/18:3(9Z,12Z,15Z)); PC(15:0/18:4(6Z,9Z,12Z,15Z)); PC(15:0/20:0); PC(15:0/20:1(11Z)); PC(15:0/20:2(11Z,14Z)); PC(15:0/20:3(5Z,8Z,11Z)); PC(15:0/20:3(8Z,11Z,14Z)); PC(15:0/20:4(5Z,8Z,11Z,14Z)); PC(15:0/20:4(8Z,11Z,14Z,17Z)); PC(15:0/20:5(5Z,8Z,11Z,14Z,17Z)); PC(15:0/22:1(13Z)); PC(15:0/22:0); PC(15:0/22:2(13Z,16Z)); PC(15:0/22:4(7Z,10Z,13Z,16Z)); PC(15:0/22:5(4Z,7Z,10Z,13Z,16Z)); PC(15:0/22:5(7Z,10Z,13Z,16Z,19Z)); PC(15:0/22:6(4Z,7Z,10Z,13Z,16Z,19Z)); PC(15:0/24:0); PC(15:0/24:1(15Z)); PC(15:0/P-16:0); PC(15:0/P-18:0); PC(15:0/P-18:1(11Z)); PC(15:0/P-18:1(9Z)); PC(16:0/14:0); PC(16:0/14:1(9Z)); PC(16:0/15:0); PC(16:0/16:1(9Z)); PC(16:0/18:0); PC(16:0/18:1(11Z)); PC(16:0/18:1(9Z)); PC(16:0/18:2(9Z,12Z)); PC(16:0/18:3(6Z,9Z,12Z)); PC(16:0/18:3(9Z,12Z,15Z)); PC(16:0/18:4(6Z,9Z,12Z,15Z)); PC(16:0/20:0); PC(16:0/20:1(11Z)); PC(16:0/20:2(11Z,14Z)); PC(16:0/20:3(5Z,8Z,11Z)); PC(16:0/20:3(8Z,11Z,14Z)); PC(16:0/20:4(5Z,8Z,11Z,14Z)); PC(16:0/20:4(8Z,11Z,14Z,17Z)); PC(16:0/20:5(5Z,8Z,11Z,14Z,17Z)); PC(16:0/22:0); PC(16:0/22:1(13Z)); PC(16:0/22:2(13Z,16Z)); PC(16:0/22:4(7Z,10Z,13Z,16Z)); PC(16:0/22:5(4Z,7Z,10Z,13Z,16Z)); PC(16:0/22:5(7Z,10Z,13Z,16Z,19Z)); PC(16:0/22:6(4Z,7Z,10Z,13Z,16Z,19Z)); PC(16:0/24:0); PC(16:0/24:1(15Z)); PC(16:0/P-16:0); PC(16:0/P-18:0); PC(16:0/P-18:1(11Z)); PC(16:0/P-18:1(9Z)); PC(16:1(9Z)/14:0); PC(16:1(9Z)/14:1(9Z)); PC(16:1(9Z)/15:0); PC(16:1(9Z)/16:0); PC(16:1(9Z)/16:1(9Z)); PC(16:1(9Z)/18:0); PC(16:1(9Z)/18:1(11Z)); PC(16:1(9Z)/18:1(9Z)); PC(16:1(9Z)/18:2(9Z,12Z)); PC(16:1(9Z)/18:3(6Z,9Z,12Z)); PC(16:1(9Z)/18:3(9Z,12Z,15Z)); PC(16:1(9Z)/18:4(6Z,9Z,12Z,15Z)); PC(16:1(9Z)/20:0); PC(16:1(9Z)/20:1(11Z)); PC(16:1(9Z)/20:2(11Z,14Z)); PC(16:1(9Z)/20:3(5Z,8Z,11Z)); PC(16:1(9Z)/20:3(8Z,11Z,14Z)); PC(16:1(9Z)/20:4(5Z,8Z,11Z,14Z)); PC(16:1(9Z)/20:4(8Z,11Z,14Z,17Z)); PC(16:1(9Z)/20:5(5Z,8Z,11Z,14Z,17Z)); PC(16:1(9Z)/22:0); PC(16:1(9Z)/22:1(13Z)); PC(16:1(9Z)/22:2(13Z,16Z)); PC(16:1(9Z)/22:4(7Z,10Z,13Z,16Z)); PC(16:1(9Z)/22:5(4Z,7Z,10Z,13Z,16Z)); PC(16:1(9Z)/22:6(4Z,7Z,10Z,13Z,16Z,19Z)); PC(16:1(9Z)/22:5(7Z,10Z,13Z,16Z,19Z)); PC(16:1(9Z)/24:0); PC(16:1(9Z)/24:1(15Z)); PC(16:1(9Z)/P-16:0); PC(16:1(9Z)/P-18:0); PC(16:1(9Z)/P-18:1(11Z)); PC(16:1(9Z)/P-18:1(9Z)); PC(18:0/14:0); PC(18:0/14:1(9Z)); PC(18:0/15:0); PC(18:0/16:0); PC(18:0/16:1(9Z)); PC(18:0/18:0); PC(18:0/18:1(11Z)); PC(18:0/18:1(9Z)); PC(18:0/18:2(9Z,12Z)); PC(18:0/18:3(6Z,9Z,12Z)); PC(18:0/18:3(9Z,12Z,15Z)); PC(18:0/18:4(6Z,9Z,12Z,15Z)); PC(18:0/20:0); PC(18:0/20:1(11Z)); PC(18:0/20:2(11Z,14Z)); PC(18:0/20:3(5Z,8Z,11Z)); PC(18:0/20:3(8Z,11Z,14Z)); PC(18:0/20:4(5Z,8Z,11Z,14Z)); PC(18:0/20:4(8Z,11Z,14Z,17Z)); PC(18:0/20:5(5Z,8Z,11Z,14Z,17Z)); PC(18:0/22:0); PC(18:0/22:1(13Z)); PC(18:0/22:2(13Z,16Z)); PC(18:0/22:4(7Z,10Z,13Z,16Z)); PC(18:0/22:5(4Z,7Z,10Z,13Z,16Z)); PC(18:0/22:5(7Z,10Z,13Z,16Z,19Z)); PC(18:0/22:6(4Z,7Z,10Z,13Z,16Z,19Z)); PC(18:0/24:0); PC(18:0/24:1(15Z)); PC(18:0/P-16:0); PC(18:0/P-18:0); PC(18:0/P-18:1(11Z)); PC(18:0/P-18:1(9Z)); PC(18:1(11Z)/14:0); PC(18:1(11Z)/14:1(9Z)); PC(18:1(11Z)/15:0); PC(18:1(11Z)/16:0); PC(18:1(11Z)/16:1(9Z)); PC(18:1(11Z)/18:0); PC(18:1(11Z)/18:1(11Z)); PC(18:1(11Z)/18:1(9Z)); PC(18:1(11Z)/18:2(9Z,12Z)); PC(18:1(11Z)/18:3(6Z,9Z,12Z)); PC(18:1(11Z)/18:3(9Z,12Z,15Z)); PC(18:1(11Z)/18:4(6Z,9Z,12Z,15Z)); PC(18:1(11Z)/20:0); PC(18:1(11Z)/20:1(11Z)); PC(18:1(11Z)/20:2(11Z,14Z)); PC(18:1(11Z)/20:3(5Z,8Z,11Z)); PC(18:1(11Z)/20:3(8Z,11Z,14Z)); PC(18:1(11Z)/20:4(5Z,8Z,11Z,14Z)); PC(18:1(11Z)/20:4(8Z,11Z,14Z,17Z)); PC(18:1(11Z)/20:5(5Z,8Z,11Z,14Z,17Z)); PC(18:1(11Z)/22:0); PC(18:1(11Z)/22:1(13Z)); PC(18:1(11Z)/22:2(13Z,16Z)); PC(18:1(11Z)/22:4(7Z,10Z,13Z,16Z)); PC(18:1(11Z)/22:5(4Z,7Z,10Z,13Z,16Z)); PC(18:1(11Z)/22:5(7Z,10Z,13Z,16Z,19Z)); PC(18:1(11Z)/22:6(4Z,7Z,10Z,13Z,16Z,19Z)); PC(18:1(11Z)/24:0); PC(18:1(11Z)/24:1(15Z)); PC(18:1(11Z)/P-16:0); PC(18:1(11Z)/P-18:0); PC(18:1(11Z)/P-18:1(11Z)); PC(18:1(11Z)/P-18:1(9Z)); PC(18:1(9Z)/14:0); PC(18:1(9Z)/14:1(9Z)); PC(18:1(9Z)/15:0); PC(18:1(9Z)/16:0); PC(18:1(9Z)/16:1(9Z)); PC(18:1(9Z)/18:0); PC(18:1(9Z)/18:1(11Z)); PC(18:1(9Z)/18:2(9Z,12Z)); PC(18:1(9Z)/18:3(6Z,9Z,12Z)); PC(18:1(9Z)/18:3(9Z,12Z,15Z)); PC(18:1(9Z)/18:4(6Z,9Z,12Z,15Z)); PC(18:1(9Z)/20:0); PC(18:1(9Z)/20:1(11Z)); PC(18:1(9Z)/20:2(11Z,14Z)); PC(18:1(9Z)/20:3(5Z,8Z,11Z)); PC(18:1(9Z)/20:3(8Z,11Z,14Z)); PC(18:1(9Z)/20:4(5Z,8Z,11Z,14Z)); PC(18:1(9Z)/20:4(8Z,11Z,14Z,17Z)); PC(18:1(9Z)/20:5(5Z,8Z,11Z,14Z,17Z)); PC(18:1(9Z)/22:0); PC(18:1(9Z)/22:1(13Z)); PC(18:1(9Z)/22:2(13Z,16Z)); PC(18:1(9Z)/22:4(7Z,10Z,13Z,16Z)); PC(18:1(9Z)/22:5(4Z,7Z,10Z,13Z,16Z)); PC(18:1(9Z)/22:5(7Z,10Z,13Z,16Z,19Z)); PC(18:1(9Z)/22:6(4Z,7Z,10Z,13Z,16Z,19Z)); PC(18:1(9Z)/24:0); PC(18:1(9Z)/24:1(15Z)); PC(18:1(9Z)/P-16:0); PC(18:1(9Z)/P-18:0); PC(18:1(9Z)/P-18:1(11Z)); PC(18:1(9Z)/P-18:1(9Z)); PC(18:2(9Z,12Z)/14:0); PC(18:2(9Z,12Z)/14:1(9Z)); PC(18:2(9Z,12Z)/15:0); PC(18:2(9Z,12Z)/16:0); PC(18:2(9Z,12Z)/16:1(9Z)); PC(18:2(9Z,12Z)/18:0); PC(18:2(9Z,12Z)/18:1(11Z)); PC(18:2(9Z,12Z)/18:1(9Z)); PC(18:2(9Z,12Z)/18:2(9Z,12Z)); PC(18:2(9Z,12Z)/20:3(5Z,8Z,11Z)); PC(18:2(9Z,12Z)/18:3(6Z,9Z,12Z)); PC(18:2(9Z,12Z)/18:3(9Z,12Z,15Z)); PC(18:2(9Z,12Z)/18:4(6Z,9Z,12Z,15Z)); PC(18:2(9Z,12Z)/20:0); PC(18:2(9Z,12Z)/20:1(11Z)); PC(18:2(9Z,12Z)/20:2(11Z,14Z)); PC(18:2(9Z,12Z)/20:3(8Z,11Z,14Z)); PC(18:2(9Z,12Z)/20:4(5Z,8Z,11Z,14Z)); PC(18:2(9Z,12Z)/20:4(8Z,11Z,14Z,17Z)); PC(18:2(9Z,12Z)/20:5(5Z,8Z,11Z,14Z,17Z)); PC(18:2(9Z,12Z)/22:0); PC(18:2(9Z,12Z)/22:1(13Z)); PC(18:2(9Z,12Z)/22:2(13Z,16Z)); PC(18:2(9Z,12Z)/22:4(7Z,10Z,13Z,16Z)); PC(18:2(9Z,12Z)/22:5(4Z,7Z,10Z,13Z,16Z)); PC(18:2(9Z,12Z)/22:5(7Z,10Z,13Z,16Z,19Z)); PC(18:2(9Z,12Z)/22:6(4Z,7Z,10Z,13Z,16Z,19Z)); PC(18:2(9Z,12Z)/24:0); PC(18:2(9Z,12Z)/24:1(15Z)); PC(18:2(9Z,12Z)/P-16:0); PC(18:2(9Z,12Z)/P-18:0); PC(18:2(9Z,12Z)/P-18:1(11Z)); PC(18:2(9Z,12Z)/P-18:1(9Z)); PC(18:3(6Z,9Z,12Z)/14:0); PC(18:3(6Z,9Z,12Z)/14:1(9Z)); PC(18:3(6Z,9Z,12Z)/15:0); PC(18:3(6Z,9Z,12Z)/16:0); PC(18:3(6Z,9Z,12Z)/16:1(9Z)); PC(18:3(6Z,9Z,12Z)/18:0); PC(18:3(6Z,9Z,12Z)/18:1(11Z)); PC(18:3(6Z,9Z,12Z)/18:1(9Z)); PC(18:3(6Z,9Z,12Z)/18:2(9Z,12Z)); PC(18:3(6Z,9Z,12Z)/18:3(6Z,9Z,12Z)); PC(18:3(6Z,9Z,12Z)/18:3(9Z,12Z,15Z)); PC(18:3(6Z,9Z,12Z)/18:4(6Z,9Z,12Z,15Z)); PC(18:3(6Z,9Z,12Z)/20:0); PC(18:3(6Z,9Z,12Z)/20:1(11Z)); PC(18:3(6Z,9Z,12Z)/20:2(11Z,14Z)); PC(18:3(6Z,9Z,12Z)/20:3(5Z,8Z,11Z)); PC(18:3(6Z,9Z,12Z)/20:3(8Z,11Z,14Z)); PC(18:3(6Z,9Z,12Z)/20:4(5Z,8Z,11Z,14Z)); PC(18:3(6Z,9Z,12Z)/20:4(8Z,11Z,14Z,17Z)); PC(18:3(6Z,9Z,12Z)/20:5(5Z,8Z,11Z,14Z,17Z)); PC(18:3(6Z,9Z,12Z)/22:0); PC(18:3(6Z,9Z,12Z)/22:1(13Z)); PC(18:3(6Z,9Z,12Z)/22:2(13Z,16Z)); PC(18:3(6Z,9Z,12Z)/22:4(7Z,10Z,13Z,16Z)); PC(18:3(6Z,9Z,12Z)/22:5(4Z,7Z,10Z,13Z,16Z)); PC(18:3(6Z,9Z,12Z)/22:5(7Z,10Z,13Z,16Z,19Z)); PC(18:3(6Z,9Z,12Z)/22:6(4Z,7Z,10Z,13Z,16Z,19Z)); PC(18:3(6Z,9Z,12Z)/24:0); PC(18:3(6Z,9Z,12Z)/24:1(15Z)); PC(18:3(6Z,9Z,12Z)/P-16:0); PC(18:3(6Z,9Z,12Z)/P-18:0); PC(18:3(6Z,9Z,12Z)/P-18:1(11Z)); PC(18:3(6Z,9Z,12Z)/P-18:1(9Z)); PC(18:3(9Z,12Z,15Z)/14:0); PC(18:3(9Z,12Z,15Z)/14:1(9Z)); PC(18:3(9Z,12Z,15Z)/15:0); PC(18:3(9Z,12Z,15Z)/16:0); PC(18:3(9Z,12Z,15Z)/16:1(9Z)); PC(18:3(9Z,12Z,15Z)/18:0); PC(18:3(9Z,12Z,15Z)/18:1(11Z)); PC(18:3(9Z,12Z,15Z)/18:1(9Z)); PC(18:3(9Z,12Z,15Z)/18:2(9Z,12Z)); PC(18:3(9Z,12Z,15Z)/18:3(6Z,9Z,12Z)); PC(18:3(9Z,12Z,15Z)/18:3(9Z,12Z,15Z)); PC(18:3(9Z,12Z,15Z)/18:4(6Z,9Z,12Z,15Z)); PC(18:3(9Z,12Z,15Z)/20:0); PC(18:3(9Z,12Z,15Z)/20:1(11Z)); PC(18:3(9Z,12Z,15Z)/20:2(11Z,14Z)); PC(18:3(9Z,12Z,15Z)/20:3(5Z,8Z,11Z)); PC(18:3(9Z,12Z,15Z)/20:3(8Z,11Z,14Z)); PC(18:3(9Z,12Z,15Z)/20:4(5Z,8Z,11Z,14Z)); PC(18:3(9Z,12Z,15Z)/20:4(8Z,11Z,14Z,17Z)); PC(18:3(9Z,12Z,15Z)/20:5(5Z,8Z,11Z,14Z,17Z)); PC(18:3(9Z,12Z,15Z)/22:0); PC(18:3(9Z,12Z,15Z)/22:1(13Z)); PC(18:3(9Z,12Z,15Z)/22:2(13Z,16Z)); PC(18:3(9Z,12Z,15Z)/22:4(7Z,10Z,13Z,16Z)); PC(18:3(9Z,12Z,15Z)/22:5(4Z,7Z,10Z,13Z,16Z)); PC(18:3(9Z,12Z,15Z)/22:5(7Z,10Z,13Z,16Z,19Z)); PC(18:3(9Z,12Z,15Z)/22:6(4Z,7Z,10Z,13Z,16Z,19Z)); PC(18:3(9Z,12Z,15Z)/24:0); PC(18:3(9Z,12Z,15Z)/24:1(15Z)); PC(18:3(9Z,12Z,15Z)/P-16:0); PC(18:3(9Z,12Z,15Z)/P-18:0); PC(18:3(9Z,12Z,15Z)/P-18:1(11Z)); PC(18:3(9Z,12Z,15Z)/P-18:1(9Z)); PC(18:4(6Z,9Z,12Z,15Z)/14:0); PC(18:4(6Z,9Z,12Z,15Z)/14:1(9Z)); PC(18:4(6Z,9Z,12Z,15Z)/15:0); PC(18:4(6Z,9Z,12Z,15Z)/16:0); PC(18:4(6Z,9Z,12Z,15Z)/16:1(9Z)); PC(18:4(6Z,9Z,12Z,15Z)/18:0); PC(18:4(6Z,9Z,12Z,15Z)/18:1(11Z)); PC(18:4(6Z,9Z,12Z,15Z)/18:1(9Z)); PC(18:4(6Z,9Z,12Z,15Z)/18:2(9Z,12Z)); PC(18:4(6Z,9Z,12Z,15Z)/18:3(6Z,9Z,12Z)); PC(18:4(6Z,9Z,12Z,15Z)/18:3(9Z,12Z,15Z)); PC(18:4(6Z,9Z,12Z,15Z)/18:4(6Z,9Z,12Z,15Z)); PC(18:4(6Z,9Z,12Z,15Z)/20:0); PC(18:4(6Z,9Z,12Z,15Z)/20:1(11Z)); PC(18:4(6Z,9Z,12Z,15Z)/20:2(11Z,14Z)); PC(18:4(6Z,9Z,12Z,15Z)/20:3(5Z,8Z,11Z)); PC(18:4(6Z,9Z,12Z,15Z)/20:3(8Z,11Z,14Z)); PC(18:4(6Z,9Z,12Z,15Z)/20:4(5Z,8Z,11Z,14Z)); PC(18:4(6Z,9Z,12Z,15Z)/20:4(8Z,11Z,14Z,17Z)); PC(18:4(6Z,9Z,12Z,15Z)/20:5(5Z,8Z,11Z,14Z,17Z)); PC(18:4(6Z,9Z,12Z,15Z)/22:0); PC(18:4(6Z,9Z,12Z,15Z)/22:1(13Z)); PC(18:4(6Z,9Z,12Z,15Z)/22:2(13Z,16Z)); PC(18:4(6Z,9Z,12Z,15Z)/22:4(7Z,10Z,13Z,16Z)); PC(18:4(6Z,9Z,12Z,15Z)/22:5(4Z,7Z,10Z,13Z,16Z)); PC(18:4(6Z,9Z,12Z,15Z)/22:5(7Z,10Z,13Z,16Z,19Z)); PC(18:4(6Z,9Z,12Z,15Z)/22:6(4Z,7Z,10Z,13Z,16Z,19Z)); PC(18:4(6Z,9Z,12Z,15Z)/24:0); PC(18:4(6Z,9Z,12Z,15Z)/24:1(15Z)); PC(18:4(6Z,9Z,12Z,15Z)/P-16:0); PC(18:4(6Z,9Z,12Z,15Z)/P-18:0); PC(18:4(6Z,9Z,12Z,15Z)/P-18:1(11Z)); PC(18:4(6Z,9Z,12Z,15Z)/P-18:1(9Z)); PC(20:0/14:0); PC(20:0/14:1(9Z)); PC(20:0/15:0); PC(20:0/16:0); PC(20:0/16:1(9Z)); PC(20:0/18:0); PC(20:0/18:1(11Z)); PC(20:0/18:1(9Z)); PC(20:0/18:2(9Z,12Z)); PC(20:0/18:3(6Z,9Z,12Z)); PC(20:0/18:3(9Z,12Z,15Z)); PC(20:0/18:4(6Z,9Z,12Z,15Z)); PC(20:0/20:0); PC(20:0/20:1(11Z)); PC(20:0/20:2(11Z,14Z)); PC(20:0/20:3(5Z,8Z,11Z)); PC(20:0/20:3(8Z,11Z,14Z)); PC(20:0/20:4(5Z,8Z,11Z,14Z)); PC(20:0/20:4(8Z,11Z,14Z,17Z)); PC(20:0/20:5(5Z,8Z,11Z,14Z,17Z)); PC(20:0/22:0); PC(20:0/22:1(13Z)); PC(20:0/22:2(13Z,16Z)); PC(20:0/22:4(7Z,10Z,13Z,16Z)); PC(20:0/22:5(4Z,7Z,10Z,13Z,16Z)); PC(20:0/22:5(7Z,10Z,13Z,16Z,19Z)); PC(20:0/22:6(4Z,7Z,10Z,13Z,16Z,19Z)); PC(20:0/24:0); PC(20:0/24:1(15Z)); PC(20:0/P-16:0); PC(20:0/P-18:0); PC(20:0/P-18:1(11Z)); PC(20:0/P-18:1(9Z)); PC(20:1(11Z)/14:0); PC(20:1(11Z)/14:1(9Z)); PC(20:1(11Z)/15:0); PC(20:1(11Z)/16:0); PC(20:1(11Z)/16:1(9Z)); PC(20:1(11Z)/18:0); PC(20:1(11Z)/18:1(11Z)); PC(20:1(11Z)/18:1(9Z)); PC(20:1(11Z)/18:2(9Z,12Z)); PC(20:1(11Z)/18:3(6Z,9Z,12Z)); PC(20:1(11Z)/18:3(9Z,12Z,15Z)); PC(20:1(11Z)/18:4(6Z,9Z,12Z,15Z)); PC(20:1(11Z)/20:0); PC(20:1(11Z)/20:1(11Z)); PC(20:1(11Z)/20:2(11Z,14Z)); PC(20:1(11Z)/20:3(5Z,8Z,11Z)); PC(20:1(11Z)/20:3(8Z,11Z,14Z)); PC(20:1(11Z)/20:4(5Z,8Z,11Z,14Z)); PC(20:1(11Z)/20:4(8Z,11Z,14Z,17Z)); PC(20:1(11Z)/20:5(5Z,8Z,11Z,14Z,17Z)); PC(20:1(11Z)/22:0); PC(20:1(11Z)/22:1(13Z)); PC(20:1(11Z)/22:2(13Z,16Z)); PC(20:1(11Z)/22:4(7Z,10Z,13Z,16Z)); PC(20:1(11Z)/22:5(4Z,7Z,10Z,13Z,16Z)); PC(20:1(11Z)/22:5(7Z,10Z,13Z,16Z,19Z)); PC(20:1(11Z)/22:6(4Z,7Z,10Z,13Z,16Z,19Z)); PC(20:1(11Z)/24:0); PC(20:1(11Z)/24:1(15Z)); PC(20:1(11Z)/P-16:0); PC(20:1(11Z)/P-18:0); PC(20:1(11Z)/P-18:1(11Z))

Protein: Probable phospholipid-transporting ATPase IM (gene ATP8B4, UniProt Q8TF62, HMDBP01463, locus 15q21.2); also called ATPase class I type 8B member 4 (part 1 of 22)